Organism: Homo sapiens
Category: Metabolite Pathway / Metabolic

Reactions and transport:
1. NADH + Dihydroxyacetone phosphate + Hydrogen Ion => NAD + Glycerol 3-phosphate; catalyst: Glycerol-3-phosphate dehydrogenase [NAD(+)], cytoplasmic (GPD1)
2. Isoheneicosanoyl-CoA + Glycerol 3-phosphate => Coenzyme A + LPA(i-21:0/0:0); catalyst: Glycerol-3-phosphate acyltransferase 1, mitochondrial (GPAM)
3. LPA(i-21:0/0:0) + Isoheptadecanoyl-CoA => Coenzyme A + PA(i-21:0/i-17:0); catalyst: 1-acyl-sn-glycerol-3-phosphate acyltransferase alpha (AGPAT1)
4. Water + PA(i-21:0/i-17:0) => DG(i-21:0/i-17:0/0:0) + Phosphate; catalyst: Phosphatidate phosphatase LPIN1 (LPIN1)
5. DG(i-21:0/i-17:0/0:0) + Lauroyl-CoA => TG(i-21:0/i-17:0/12:0) + Coenzyme A; catalyst: Diacylglycerol O-acyltransferase 1 (DGAT1)

Linked pathways:
Glycolysis via Dihydroxyacetone phosphate

Proteins:
Glycerol-3-phosphate acyltransferase 1, mitochondrial (GPAM, Q9HCL2); Glycerol-3-phosphate dehydrogenase [NAD(+)], cytoplasmic (GPD1, P21695); 1-acyl-sn-glycerol-3-phosphate acyltransferase alpha (AGPAT1, Q99943); Diacylglycerol O-acyltransferase 1 (DGAT1, O75907); Phosphatidate phosphatase LPIN1 (LPIN1, Q14693)

Metabolites:
Coenzyme A; DG(i-21:0/i-17:0/0:0); Dihydroxyacetone phosphate; Glycerol 3-phosphate; Hydrogen Ion; Isoheneicosanoyl-CoA; Isoheptadecanoyl-CoA; LPA(i-21:0/0:0); Lauroyl-CoA; NAD; NADH; PA(i-21:0/i-17:0); Phosphate; TG(i-21:0/i-17:0/12:0); Water

Summary:
A triglyceride (TG, triacylglycerol, TAG, or triacylglyceride) is an ester derived from glycerol and three fatty acids. Triglycerides are the main constituents of body fat in humans and other animals, as well as vegetable fat. They are also present in the blood to enable the bidirectional transference of adipose fat and blood glucose from the liver, and are a major component of human skin oils. (Wikipedia) De novo biosynthesis of triglycerides is also known as the phosphatidic acid pathway, and it is mainly associated with the liver and adipose tissue. All membrane-localized enzymes are coloured dark green in the image. First, dihydroxyacetone phosphate (or glycerone phosphate) from glycolysis is used by the cytosolic enzyme glycerol-3-phosphate dehydrogenase [NAD(+)] to synthesize sn-glycerol 3-phosphate. Second, the mitochondrial outer membrane enzyme glycerol-3-phosphate acyltransferase esterifies an acyl-group to the sn-1 position of sn-glycerol 3-phosphate to form 1-acyl-sn-glycerol 3-phosphate (lysophosphatidic acid or LPA). The next three steps are localized to the endoplasmic reticulum membrane. The enzyme 1-acyl-sn-glycerol-3-phosphate acyltransferase converts LPA into phosphatidic acid (1,2-diacyl-sn-glycerol 3-phosphate) by esterifying an acyl-group to the sn-2 position of the glycerol backbone. Next, magnesium-dependent phosphatidate phosphatase catalyzes the conversion of phosphatidic acid into diacylglycerol. Last, the enzyme diacylglycerol O-acyltransferase synthesizes triacylglycerol from diacylglycerol and a fatty acyl-CoA.

References:
PMID 18238778, PMID 21873652, PMID 16214399, PMID 8944226, PMID 24549054, PMID 7772607, PMID 14702039, PMID 17974005

Pathway: De Novo Triacylglycerol Biosynthesis TG(i-21:0/i-17:0/12:0) (SMP0041376, PW042280)